model_bp1 (SystemsBioinformatics/pub-data): Reactions with no subsystem (part 1 of 2)
Organism: an organism or community that the file does not name
232 reactions and 341 genes.

1. R03867 (LeukotrieneC4+Aminoacid<=>LeukotrieneD4+5-L-Glutamylaminoacid) (004980)
   Amino acid + Leukotriene C4 <=> Leukotriene D4 + 5-L-Glutamyl amino acid  (C 00001)
   Genes: BP3052 or BP3107 or BP0252 or BP2693

2. R04159 ((5-L-Glutamyl)-peptide+Aminoacid<=>Peptide+5-L-Glutamylaminoacid) (006008)
   (5-L-Glutamyl)-peptide + Amino acid <=> 5-L-Glutamyl amino acid + Peptide  (C 00001)
   Genes: BP3052 or BP2693 or BP3107 or BP0252

3. R04935 ((5-L-Glutamyl)-peptide+Se-Methyl-L-selenocysteine<=>Peptide+gamma-Glutamyl-Se-methylselenocysteine) (000733)
   (5-L-Glutamyl)-peptide + Se-Methyl-L-selenocysteine <=> gamma-Glutamyl-Se-methylselenocysteine + Peptide  (C 00001)
   Genes: BP3107 or BP3052 or BP0252 or BP2693

4. R09597 ([tRNA(Ile2)]-cytidine34+L-Lysine+ATP<=>[tRNA(Ile2)]-lysidine34+AMP+Diphosphate+H2O) (002311)
   ATP + L-Lysine + [tRNA(Ile2)]-cytidine34 <=> [tRNA(Ile2)]-lysidine34 + Diphosphate + AMP + H2O  (C 00001)
   Genes: BP1912

5. R00082 (Oxygen+4Ferrocytochromec2<=>4Ferricytochromec2+2H2O) (003889)
   Oxygen + 4 Ferrocytochrome c2 <=> 4 Ferricytochrome c2 + 2 H2O  (C 00001)
   Genes: BP2170 or BP3744 or BP2171 or BP3743

6. R09698 ((3R)-3-Hydroxyacyl-CoA<=>trans-2,3-Dehydroacyl-CoA+H2O) (001495)
   (3R)-3-Hydroxyacyl-CoA <=> trans-2,3-Dehydroacyl-CoA + H2O  (C 00001)
   Genes: BP2555

7. R09592 (ATP+[L-Asp(4-L-Arg)]n+L-Aspartate<=>ADP+Orthophosphate+[L-Asp(4-L-Arg)]n-L-Asp) (002333)
   [L-Asp(4-L-Arg)]n + L-Aspartate + ATP <=> [L-Asp(4-L-Arg)]n-L-Asp + ADP + Orthophosphate  (C 00001)
   Genes: BP1739

8. R03830 ((S)-2-Haloacid+H2O<=>(R)-2-Hydroxyacid+Halide) (004752)
   (S)-2-Haloacid + H2O <=> Halide + (R)-2-Hydroxyacid  (C 00001)
   Genes: BP0523 or BP2017

9. R02337 (1-Haloalkane+H2O<=>Primaryalcohol+Halide) (000844)
   H2O + 1-Haloalkane <=> Halide + Primary alcohol  (C 00001)
   Genes: BP3096

10. R09737 (S-Adenosyl-L-methionine+2-Methoxy-6-all-trans-polyprenyl-1,4-benzoquinol<=>S-Adenosyl-L-homocysteine+6-Methoxy-3-methyl-2-all-trans-polyprenyl-1,4-benzoquinol) (001261)
   2-Methoxy-6-all-trans-polyprenyl-1,4-benzoquinol + S-Adenosyl-L-methionine <=> 6-Methoxy-3-methyl-2-all-trans-polyprenyl-1,4-benzoquinol + S-Adenosyl-L-homocysteine  (C 00001)
   Genes: BP0161

11. R03950 (2S-Adenosyl-L-methionine+UroporphyrinIII<=>2S-Adenosyl-L-homocysteine+Sirohydrochlorin) (004120)
   2 S-Adenosyl-L-methionine + Uroporphyrin III <=> 2 S-Adenosyl-L-homocysteine + Sirohydrochlorin  (C 00001)
   Genes: BP2535

12. R07234 (S-Adenosyl-L-methionine+rRNA<=>S-Adenosyl-L-homocysteine+rRNAcontainingN2-methylguanine) (000448)
   rRNA + S-Adenosyl-L-methionine <=> rRNA containing N2-methylguanine + S-Adenosyl-L-homocysteine  (C 00001)
   Genes: BP3472 or BP2373

13. R07238 (S-Adenosyl-L-methionine+Precorrin1<=>S-Adenosyl-L-homocysteine+Precorrin2) (000461)
   Precorrin 1 + S-Adenosyl-L-methionine <=> Precorrin 2 + S-Adenosyl-L-homocysteine  (C 00001)
   Genes: BP2535

14. R07237 (S-Adenosyl-L-methionine+UroporphyrinogenIII<=>S-Adenosyl-L-homocysteine+Precorrin1) (000465)
   Uroporphyrinogen III + S-Adenosyl-L-methionine <=> Precorrin 1 + S-Adenosyl-L-homocysteine  (C 00001)
   Genes: BP2535

15. R10647 (2-Thio-N6-dimethylallyladenineintRNA+S-Adenosyl-L-methionine<=>2-Methylthio-N6-dimethylallyladenineintRNA+S-Adenosyl-L-homocysteine) (001900)
   S-Adenosyl-L-methionine + 2-Thio-N6-dimethylallyladenine in tRNA <=> S-Adenosyl-L-homocysteine + 2-Methylthio-N6-dimethylallyladenine in tRNA  (C 00001)
   Genes: BP1041

16. R00600 (S-Adenosyl-L-methionine+tRNAguanine<=>S-Adenosyl-L-homocysteine+tRNAcontainingN7-methylguanine) (006143)
   S-Adenosyl-L-methionine + tRNA guanine <=> S-Adenosyl-L-homocysteine + tRNA containing N7-methylguanine  (C 00001)
   Genes: BP3692

17. R10806 (Proteinglutamine+S-Adenosyl-L-methionine<=>ProteinN5-methyl-L-glutamine+S-Adenosyl-L-homocysteine) (000270)
   S-Adenosyl-L-methionine + Protein glutamine <=> S-Adenosyl-L-homocysteine + Protein N5-methyl-L-glutamine  (C 00001)
   Genes: BP0679

18. R09736 (Demethylmenaquinol+S-Adenosyl-L-methionine<=>Menaquinol+S-Adenosyl-L-homocysteine) (001305)
   S-Adenosyl-L-methionine + Demethylmenaquinol <=> S-Adenosyl-L-homocysteine + Menaquinol  (C 00001)
   Genes: BP0161

19. R10524 (S-Adenosyl-L-methionine+Nalpha-Methylhistidine<=>S-Adenosyl-L-homocysteine+N,N-Dimethylhistidine) (002634)
   S-Adenosyl-L-methionine + Nalpha-Methylhistidine <=> S-Adenosyl-L-homocysteine + N,N-Dimethylhistidine  (C 00001)
   Genes: BP3515

20. R10716 (2S-Adenosyl-L-methionine+AdenineinrRNA<=>2S-Adenosyl-L-homocysteine+N6-DimethyladenineinrRNA) (001316)
   2 S-Adenosyl-L-methionine + Adenine in rRNA <=> 2 S-Adenosyl-L-homocysteine + N6-Dimethyladenine in rRNA  (C 00001)
   Genes: BP3331

21. R10523 (S-Adenosyl-L-methionine+L-Histidine<=>S-Adenosyl-L-homocysteine+Nalpha-Methylhistidine) (002645)
   S-Adenosyl-L-methionine + L-Histidine <=> S-Adenosyl-L-homocysteine + Nalpha-Methylhistidine  (C 00001)
   Genes: BP3515

22. R10654 ([RibosomalproteinS12]-3-thioaspartate+S-Adenosyl-L-methionine<=>[RibosomalproteinS12]-3-methylthioaspartate+S-Adenosyl-L-homocysteine) (002007)
   [Ribosomal protein S12]-3-thioaspartate + S-Adenosyl-L-methionine <=> [Ribosomal protein S12]-3-methylthioaspartate + S-Adenosyl-L-homocysteine  (C 00001)
   Genes: BP0545

23. R10652 ([RibosomalproteinS12]-L-aspartate+Sulfurdonor+2S-Adenosyl-L-methionine<=>[RibosomalproteinS12]-3-methylthioaspartate+S-Adenosyl-L-homocysteine+L-Methionine+5'-Deoxyadenosine) (002015)
   2 S-Adenosyl-L-methionine + Sulfur donor + [Ribosomal protein S12]-L-aspartate <=> L-Methionine + [Ribosomal protein S12]-3-methylthioaspartate + S-Adenosyl-L-homocysteine + 5''-Deoxyadenosine  (C 00001)
   Genes: BP0545

24. R03938 (S-Adenosyl-L-methionine+Histone-L-lysine<=>S-Adenosyl-L-homocysteine+HistoneN6-methyl-L-lysine) (004217)
   S-Adenosyl-L-methionine + Histone-L-lysine <=> S-Adenosyl-L-homocysteine + Histone N6-methyl-L-lysine  (C 00001)
   Genes: BP0470

25. R00597 (S-Adenosyl-L-methionine+tRNAguanine<=>S-Adenosyl-L-homocysteine+tRNAcontainingN1-methylguanine) (006469)
   S-Adenosyl-L-methionine + tRNA guanine <=> S-Adenosyl-L-homocysteine + tRNA containing N1-methylguanine  (C 00001)
   Genes: BP1841

26. R02961 (S-Adenosyl-L-methionine+DNAadenine<=>S-Adenosyl-L-homocysteine+DNA6-methylaminopurine) (007580)
   S-Adenosyl-L-methionine + DNA adenine <=> S-Adenosyl-L-homocysteine + DNA 6-methylaminopurine  (C 00001)
   Genes: BP3116 or BP0740

27. R04436 (S-Adenosyl-L-methionine+N,N-Dimethylhistidine<=>S-Adenosyl-L-homocysteine+Hercynine) (009352)
   S-Adenosyl-L-methionine + N,N-Dimethylhistidine <=> Hercynine + S-Adenosyl-L-homocysteine  (C 00001)
   Genes: BP3515

28. R10645 (tRNAcontaining6-isopentenyladenosine+Sulfurdonor+2S-Adenosyl-L-methionine<=>2-Methylthio-N6-dimethylallyladenineintRNA+S-Adenosyl-L-homocysteine+L-Methionine+5'-Deoxyadenosine) (001860)
   tRNA containing 6-isopentenyladenosine + 2 S-Adenosyl-L-methionine + Sulfur donor <=> L-Methionine + S-Adenosyl-L-homocysteine + 5''-Deoxyadenosine + 2-Methylthio-N6-dimethylallyladenine in tRNA  (C 00001)
   Genes: BP1041

29. R07606 (L-Methionine+Thioredoxindisulfide+H2O<=>L-Methionine(S)-S-oxide+Thioredoxin) (003288)
   L-Methionine + Thioredoxin disulfide + H2O <=> Thioredoxin + L-Methionine (S)-S-oxide  (C 00001)
   Genes: BP3041

30. R02016 (Thioredoxin+NADP+<=>Thioredoxindisulfide+NADPH+H+) (002567)
   NADP+ + Thioredoxin <=> NADPH + Thioredoxin disulfide + H+  (C 00001)
   Genes: BP2474 or BP2494 or BP3275

31. R07607 (Peptide-L-methionine+Thioredoxindisulfide+H2O<=>Peptide-L-methionine(R)-S-oxide+Thioredoxin) (003299)
   Thioredoxin disulfide + Peptide-L-methionine + H2O <=> Peptide-L-methionine (R)-S-oxide + Thioredoxin  (C 00001)
   Genes: BP3564

32. R07608 (L-Methionine+Thioredoxindisulfide+H2O<=>L-Methionine(R)-S-oxide+Thioredoxin) (003297)
   L-Methionine + Thioredoxin disulfide + H2O <=> L-Methionine (R)-S-oxide + Thioredoxin  (C 00001)
   Genes: BP3686

33. R04120 (Peptide-L-methionine+Thioredoxindisulfide+H2O<=>Peptide-L-methionine(S)-S-oxide+Thioredoxin) (005983)
   Thioredoxin disulfide + Peptide-L-methionine + H2O <=> Peptide-L-methionine (S)-S-oxide + Thioredoxin  (C 00001)
   Genes: BP3041

34. R04294 (2'-Deoxyribonucleosidediphosphate+Thioredoxindisulfide+H2O<=>Ribonucleosidediphosphate+Thioredoxin) (010968)
   Thioredoxin disulfide + H2O + 2''-Deoxyribonucleoside diphosphate <=> Thioredoxin + Ribonucleoside diphosphate  (C 00001)
   Genes: BP2984

35. R10653 ([RibosomalproteinS12]-L-aspartate+Sulfurdonor+S-Adenosyl-L-methionine<=>[RibosomalproteinS12]-3-thioaspartate+L-Methionine+5'-Deoxyadenosine) (002020)
   S-Adenosyl-L-methionine + Sulfur donor + [Ribosomal protein S12]-L-aspartate <=> L-Methionine + [Ribosomal protein S12]-3-thioaspartate + 5''-Deoxyadenosine  (C 00001)
   Genes: BP0545

36. R08635 (L-Methionine<=>Methanethiol+2-Aminobut-2-enoate) (005119)
   L-Methionine <=> 2-Aminobut-2-enoate + Methanethiol  (C 00001)
   Genes: BP3528

37. R10646 (tRNAcontaining6-isopentenyladenosine+Sulfurdonor+S-Adenosyl-L-methionine<=>2-Thio-N6-dimethylallyladenineintRNA+L-Methionine+5'-Deoxyadenosine) (001865)
   tRNA containing 6-isopentenyladenosine + S-Adenosyl-L-methionine + Sulfur donor <=> L-Methionine + 5''-Deoxyadenosine + 2-Thio-N6-dimethylallyladenine in tRNA  (C 00001)
   Genes: BP1041

38. R00132 (Carbonicacid<=>CO2+H2O) (003674)
   Carbonic acid <=> CO2 + H2O  (C 00001)
   Genes: BP2125 or BP3425 or BP0498 or BP1242 or BP1614

39. R11104 (NADH+H2O<=>AMP+NMNH) (006942)
   NADH + H2O <=> NMNH + AMP  (C 00001)
   Genes: BP3445

40. R09640 (ATP+1,6-Anhydro-N-acetyl-beta-muramate+H2O<=>ADP+N-Acetyl-beta-muramate6-phosphate) (002128)
   ATP + H2O + 1,6-Anhydro-N-acetyl-beta-muramate <=> ADP + N-Acetyl-beta-muramate 6-phosphate  (C 00001)
   Genes: BP2957

41. R08979 (7-Isopropyl-4-methyloxepan-2-one+H2O<=>6-Hydroxy-3,7-dimethyloctanoate) (003216)
   H2O + 7-Isopropyl-4-methyloxepan-2-one <=> 6-Hydroxy-3,7-dimethyloctanoate  (C 00001)
   Genes: BP0144 or BP2097

42. R08550 (ProteinN6-(dihydrolipoyl)lysine+NAD+<=>ProteinN6-(lipoyl)lysine+NADH+H+) (000618)
   NAD+ + Protein N6-(dihydrolipoyl)lysine <=> H+ + NADH + Protein N6-(lipoyl)lysine  (C 00001)
   Genes: BP0618 or BP0995 or BP1126 or BP1729

43. R00424 (GTP+H2O<=>7,8-Dihydroneopterin3'-triphosphate+Formate) (006984)
   H2O + GTP <=> Formate + 7,8-Dihydroneopterin 3''-triphosphate  (C 00001)
   Genes: BP2797 or BP0279

44. R04268 (N-Formyl-L-methionylaminoacyl-tRNA+H2O<=>Formate+L-Methionylaminoacyl-tRNA) (010812)
   H2O + N-Formyl-L-methionylaminoacyl-tRNA <=> Formate + L-Methionylaminoacyl-tRNA  (C 00001)
   Genes: BP0039 or BP0552

45. R05635 (Formyl-L-methionylpeptide+H2O<=>Methionylpeptide+Formate) (010593)
   H2O + Formyl-L-methionyl peptide <=> Formate + Methionyl peptide  (C 00001)
   Genes: BP0552 or BP0039

46. R07303 (N-Benzylformamide+H2O<=>Formate+Benzylamine) (005129)
   N-Benzylformamide + H2O <=> Formate + Benzylamine  (C 00001)
   Genes: BP2617

47. R07290 (Formyl-CoA+Oxalate<=>Formate+Oxalyl-CoA) (000068)
   Oxalate + Formyl-CoA <=> Oxalyl-CoA + Formate  (C 00001)
   Genes: BP0199 or BP0253 or BP0416 or BP3188 or BP3841 or BP0642 or BP0435 or BP0143 or BP1353 or BP2559 or BP0438 or BP1779

48. R04090 (S-(2-Hydroxyacyl)glutathione+H2O<=>Glutathione+2-Hydroxycarboxylate) (006751)
   H2O + S-(2-Hydroxyacyl)glutathione <=> 2-Hydroxy carboxylate + Glutathione  (C 00001)
   Genes: BP3213

49. R08512 (Sulfuricmonoester+Glutathione<=>Sulfate+R-S-Glutathione) (000305)
   Sulfuric monoester + Glutathione <=> Sulfate + R-S-Glutathione  (C 00001)
   Genes: BP1664 or BP2891 or BP1300 or BP3659 or BP0075 or BP3465 or BP0519

50. R08511 (Nitrile+Glutathione<=>Hydrogencyanide+R-S-Glutathione) (000319)
   Nitrile + Glutathione <=> Hydrogen cyanide + R-S-Glutathione  (C 00001)
   Genes: BP0519 or BP3465 or BP0075 or BP3659 or BP1664 or BP2891 or BP1300

51. R00094 (2Glutathione+NAD+<=>Glutathionedisulfide+NADH+H+) (003869)
   NAD+ + 2 Glutathione <=> H+ + NADH + Glutathione disulfide  (C 00001)
   Genes: BP1250 or BP2120

52. R00634 (Aldehyde+NADP++H2O<=>Carboxylate+NADPH+H+) (005664)
   Aldehyde + NADP+ + H2O <=> NADPH + H+ + Carboxylate  (C 00001)
   Genes: BP2678

53. R00630 (Ester+H2O<=>Alcohol+Carboxylate) (005657)
   H2O + Ester <=> Carboxylate + Alcohol  (C 00001)
   Genes: BP1733 or BP2966 or BP0300

54. R01314 (Phosphatidylcholine+H2O<=>2-Acyl-sn-glycero-3-phosphocholine+Carboxylate) (004128)
   Phosphatidylcholine + H2O <=> 2-Acyl-sn-glycero-3-phosphocholine + Carboxylate  (C 00001)
   Genes: BP0878

55. R01581 (N-Acyl-D-glutamate+H2O<=>Carboxylate+D-Glutamate) (003055)
   N-Acyl-D-glutamate + H2O <=> D-Glutamate + Carboxylate  (C 00001)
   Genes: BP1207

56. R00538 (Aldehyde+NAD++H2O<=>Carboxylate+NADH+H+) (006395)
   Aldehyde + NAD+ + H2O <=> H+ + NADH + Carboxylate  (C 00001)
   Genes: BP2678 or BP2157 or BP0360

57. R03909 (Monocarboxylicacidamide+H2O<=>Carboxylate+Ammonia) (004202)
   H2O + Monocarboxylic acid amide <=> Ammonia + Carboxylate  (C 00001)
   Genes: BP2039 or BP1874 or BP0722

58. R06134 (Amide+H2O<=>Carboxylate+Ammonia) (004697)
   H2O + Amide <=> Ammonia + Carboxylate  (C 00001)
   Genes: BP3171 or BP3169 or BP0722 or BP2039 or BP1874 or BP3834

59. R11223 (Palmitoylphosphatidylcholine+Hexa-acyllipidAinlipopolysaccharide<=>2-Acyl-sn-glycero-3-phosphocholine+Hepta-acyllipidAinlipopolysaccharide) (006339)
   Palmitoylphosphatidylcholine + Hexa-acyl lipid A in lipopolysaccharide <=> Hepta-acyl lipid A in lipopolysaccharide + 2-Acyl-sn-glycero-3-phosphocholine  (C 00001)
   Genes: BP3006

60. R00857 (Glycerophosphodiester+H2O<=>Alcohol+sn-Glycerol3-phosphate) (010220)
   Glycerophosphodiester + H2O <=> Alcohol + sn-Glycerol 3-phosphate  (C 00001)
   Genes: BP1731

61. R07180 (ROOH+2Thiol-containingreductant<=>Alcohol+H2O+Oxidizedthiol-containingreductant) (000795)
   2 Thiol-containing reductant + ROOH <=> H2O + Oxidized thiol-containing reductant + Alcohol  (C 00001)
   Genes: BP2787 or BP1307 or BP0535 or BP2715

62. R00849 (sn-Glycerol3-phosphate+Quinone<=>Glyceronephosphate+Hydroquinone) (010178)
   sn-Glycerol 3-phosphate + Quinone <=> Glycerone phosphate + Hydroquinone  (C 00001)
   Genes: BP2644

63. R08657 (sn-Glycerol3-phosphate+Ubiquinone<=>Glyceronephosphate+Ubiquinol) (005357)
   Ubiquinone + sn-Glycerol 3-phosphate <=> Glycerone phosphate + Ubiquinol  (C 00001)
   Genes: BP2644

64. R07358 (NADH+H++Quinone<=>NAD++Hydroquinone) (005288)
   H+ + NADH + Quinone <=> NAD+ + Hydroquinone  (C 00001)
   Genes: BP0846 or BP0847 or BP0848 or BP0842 or BP0841 or BP0854 or BP1693 or BP0844 or BP0843 or BP0849 or BP0851

65. R10613 (FAD+[Protein]-L-threonine<=>[Protein]-FMN-L-Threonine+AMP) (002146)
   FAD + [Protein]-L-threonine <=> AMP + [Protein]-FMN-L-Threonine  (C 00001)
   Genes: BP1210

66. R08700 (tRNAuridine+[Enzyme]-S-sulfanylcysteine+ATP<=>tRNAcontaining2-thiouridine+[Enzyme]-cysteine+AMP+Diphosphate) (004565)
   ATP + tRNA uridine + [Enzyme]-S-sulfanylcysteine <=> Diphosphate + AMP + tRNA containing 2-thiouridine + [Enzyme]-cysteine  (C 00001)
   Genes: BP2893

67. R11529 ([Enzyme]-S-sulfanylcysteine+[Protein]-L-cysteine<=>[Enzyme]-cysteine+[Protein]-S-sulfanyl-L-cysteine) (009768)
   [Protein]-L-cysteine + [Enzyme]-S-sulfanylcysteine <=> [Protein]-S-sulfanyl-L-cysteine + [Enzyme]-cysteine  (C 00001)
   Genes: BP1799 or BP1842 or BP2350

68. R11528 (L-Cysteine+[Protein]-L-cysteine<=>L-Alanine+[Protein]-S-sulfanyl-L-cysteine) (009770)
   [Protein]-L-cysteine + L-Cysteine <=> L-Alanine + [Protein]-S-sulfanyl-L-cysteine  (C 00001)
   Genes: BP1799 or BP1842 or BP2350

69. R04112 (N-Acetylmuramoyl-Ala+H2O<=>N-Acetylmuramate+L-Alanine) (006101)
   N-Acetylmuramoyl-Ala + H2O <=> L-Alanine + N-Acetylmuramate  (C 00001)
   Genes: BP0246 or BP0076 or BP2449

70. R07314 ((3S)-3-Hydroxyacyl-CoA<=>trans-3-Enoyl-CoA+H2O) (005413)
   (3S)-3-Hydroxyacyl-CoA <=> H2O + trans-3-Enoyl-CoA  (C 00001)
   Genes: BP0309 or BP1808 or BP2093 or BP3219 or BP3198 or BP3304 or BP0029 or BP0669 or BP1782 or BP3305 or BP0635 or BP3844 or BP0662 or BP0417 or BP0534 or BP3317 or BP3277 or BP1536 or BP1781 or BP2677 or BP0627 or BP2550 or BP0145

71. R01403 (Acyl-[acyl-carrierprotein]+NAD+<=>trans-2,3-Dehydroacyl-[acyl-carrierprotein]+NADH+H+) (003494)
   NAD+ + Acyl-[acyl-carrier protein] <=> H+ + NADH + trans-2,3-Dehydroacyl-[acyl-carrier protein]  (C 00001)
   Genes: BP3215

72. R10208 ((3R)-3-Hydroxyacyl-[acyl-carrierprotein]<=>trans-2,3-Dehydroacyl-[acyl-carrierprotein]+H2O) (009737)
   (3R)-3-Hydroxyacyl-[acyl-carrier protein] <=> H2O + trans-2,3-Dehydroacyl-[acyl-carrier protein]  (C 00001)
   Genes: BP1430

73. R07342 (Phenylacetate+H2O<=>Phenol+Acetate) (005441)
   H2O + Phenyl acetate <=> Acetate + Phenol  (C 00001)
   Genes: BP2511

74. R01241 (Phenol+Acetate<=>Phenylacetate+H2O) (005011)
   Phenol + Acetate <=> Phenyl acetate + H2O  (C 00001)
   Genes: BP2511

75. R00321 (Acetamide+H2O<=>Acetate+Ammonia) (007439)
   H2O + Acetamide <=> Ammonia + Acetate  (C 00001)
   Genes: BP2039 or BP0722 or BP1874

76. R03601 (O-Acetyl-L-serine+Hydrogenselenide<=>L-Selenocysteine+Acetate) (000725)
   O-Acetyl-L-serine + Hydrogen selenide <=> L-Selenocysteine + Acetate  (C 00001)
   Genes: BP0958

77. R00362 (Citrate<=>Acetate+Oxaloacetate) (007731)
   Citrate <=> Acetate + Oxaloacetate  (C 00001)
   Genes: BP1861 or BP1348

78. R09683 (threo-3-Hydroxy-D-aspartate<=>Oxaloacetate+Ammonia) (001983)
   threo-3-Hydroxy-D-aspartate <=> Ammonia + Oxaloacetate  (C 00001)
   Genes: BP0522

79. R07165 (L-Aspartate+H2O+NADP+<=>Oxaloacetate+Ammonia+NADPH+H+) (000747)
   L-Aspartate + NADP+ + H2O <=> NADPH + Ammonia + H+ + Oxaloacetate  (C 00001)
   Genes: BP0567 or BP1922

80. R07164 (L-Aspartate+H2O+NAD+<=>Oxaloacetate+Ammonia+NADH+H+) (000748)
   L-Aspartate + NAD+ + H2O <=> Ammonia + H+ + NADH + Oxaloacetate  (C 00001)
   Genes: BP1922 or BP0567

81. R11945 (Ubiquinone+NADH+6H+<=>Ubiquinol+NAD++5H+) (002173)
   Ubiquinone + NADH <=> NAD+ + 5 H+ + Ubiquinol  (C 00001)
   Genes: BP0850 or BP0852 or BP1691

82. R07343 (myo-Inositolphosphate+H2O<=>myo-Inositol+Orthophosphate) (005436)
   H2O + myo-Inositol phosphate <=> Orthophosphate + myo-Inositol  (C 00001)
   Genes: BP1902 or BP1975 or BP2813

83. R00004 (Diphosphate+H2O<=>2Orthophosphate) (004359)
   Diphosphate + H2O <=> 2 Orthophosphate  (C 00001)
   Genes: BP0478 or BP2533

84. R00281 (Acceptor+NADH+H+<=>Reducedacceptor+NAD+) (003037)
   H+ + NADH + Acceptor <=> NAD+ + Reduced acceptor  (C 00001)
   Genes: BP3419 or BP3491

85. R03793 ((S)-Mandelate+Acceptor<=>alpha-Oxo-benzeneaceticacid+Reducedacceptor) (000115)
   (S)-Mandelate + Acceptor <=> alpha-Oxo-benzeneacetic acid + Reduced acceptor  (C 00001)
   Genes: BP1669

86. R03748 (3-Oxosteroid+Acceptor<=>3-Oxo-Delta1-steroid+Reducedacceptor) (000196)
   3-Oxosteroid + Acceptor <=> 3-Oxo-Delta1-steroid + Reduced acceptor  (C 00001)
   Genes: BP3504 or BP3500

87. R05151 (Isoquinoline+Acceptor+H2O<=>Isocarbostyril+Reducedacceptor) (008073)
   H2O + Isoquinoline + Acceptor <=> Isocarbostyril + Reduced acceptor  (C 00001)
   Genes: BP1953 or BP2127

88. R10901 (ATP+UDP-N-acetylmuramate+L-Alanyl-gamma-D-glutamyl-meso-2,6-diaminoheptanedioate<=>ADP+Orthophosphate+UDP-N-acetylmuramoyl-L-alanyl-gamma-D-glutamyl-meso-2,6-diaminopimelate) (005216)
   ATP + UDP-N-acetylmuramate + L-Alanyl-gamma-D-glutamyl-meso-2,6-diaminoheptanedioate <=> ADP + UDP-N-acetylmuramoyl-L-alanyl-gamma-D-glutamyl-meso-2,6-diaminopimelate + Orthophosphate  (C 00001)
   Genes: BP3000

89. R11547 (L-Leucyl-tRNA+L-Glutamyl-protein<=>tRNA(Leu)+L-Leucyl-L-glutamyl-protein) (009813)
   L-Glutamyl-protein + L-Leucyl-tRNA <=> L-Leucyl-L-glutamyl-protein + tRNA(Leu)  (C 00001)
   Genes: BP3443

90. R11548 (L-Leucyl-tRNA+L-Aspartyl-protein<=>tRNA(Leu)+L-Leucyl-L-aspartyl-protein) (009816)
   L-Aspartyl-protein + L-Leucyl-tRNA <=> L-Leucyl-L-aspartyl-protein + tRNA(Leu)  (C 00001)
   Genes: BP3443

91. R06001 (GA2+H2O<=>Lactosylceramide+N-Acetyl-D-galactosamine) (005477)
   GA2 + H2O <=> N-Acetyl-D-galactosamine + Lactosylceramide  (C 00001)
   Genes: BP2080

92. R04586 (N-Acetyl-D-galactosaminyl-(N-acetylneuraminyl)-D-galactosyl-D-glucosylceramide+H2O<=>GM3+N-Acetyl-D-galactosamine) (008628)
   H2O + N-Acetyl-D-galactosaminyl-(N-acetylneuraminyl)-D-galactosyl-D-glucosylceramide <=> N-Acetyl-D-galactosamine + GM3  (C 00001)
   Genes: BP2080

93. R04184 (alpha-D-Galactosyl-(1->4)-beta-D-galactosyl-(1->4)-beta-D-glucosyl-(1<->1)-ceramide+N-Acetyl-D-galactosamine<=>Globoside+H2O) (006247)
   N-Acetyl-D-galactosamine + alpha-D-Galactosyl-(1->4)-beta-D-galactosyl-(1->4)-beta-D-glucosyl-(1<->1)-ceramide <=> Globoside + H2O  (C 00001)
   Genes: BP2080

94. R03492 (GA2+H2O<=>beta-D-Galactosyl-(1->4)-beta-D-glucosyl-(1<->1)-ceramide+N-Acetyl-D-galactosamine) (001841)
   GA2 + H2O <=> beta-D-Galactosyl-(1->4)-beta-D-glucosyl-(1<->1)-ceramide + N-Acetyl-D-galactosamine  (C 00001)
   Genes: BP2080

95. R03983 (Proteinglutamine+Alkylamine<=>ProteinN5-alkylglutamine+Ammonia) (004146)
   Alkylamine + Protein glutamine <=> Ammonia + Protein N5-alkylglutamine  (C 00001)
   Genes: BP2637

96. R01341 ((S)-2-Hydroxyacid+Oxygen<=>2-Oxoacid+Hydrogenperoxide) (004378)
   (S)-2-Hydroxyacid + Oxygen <=> 2-Oxo acid + Hydrogen peroxide  (C 00001)
   Genes: BP3253

97. R06131 (alpha-Aminoacid<=>2-Oxoacid+Ammonia) (004714)
   alpha-Amino acid <=> 2-Oxo acid + Ammonia  (C 00001)
   Genes: BP0798 or BP1258 or BP3420 or BP0139

98. R05735 (Acetone+CO2+ATP+2H2O<=>Acetoacetate+AMP+2Orthophosphate) (009839)
   Acetone + ATP + CO2 + 2 H2O <=> 2 Orthophosphate + AMP + Acetoacetate  (C 00001)
   Genes: BP0754 or BP0821 or BP0822

99. R11225 (Dimethylallylphosphate+ReducedFMN<=>PrenylatedFMNH2+Orthophosphate) (006336)
   Reduced FMN + Dimethylallyl phosphate <=> Prenylated FMNH2 + Orthophosphate  (C 00001)
   Genes: BP0681

100. R10159 (2Reducedadrenalferredoxin+NADP++H+<=>2Oxidizedadrenalferredoxin+NADPH) (010684)
   2 Reduced adrenal ferredoxin + NADP+ + H+ <=> 2 Oxidized adrenal ferredoxin + NADPH  (C 00001)
   Genes: BP1606

101. R02984 (dTDP-glucose<=>dTDP-galactose) (007440)
   dTDP-glucose <=> dTDP-galactose  (C 00001)
   Genes: BP0082 or BP3148

102. R01654 (ATP+10-Formyltetrahydrofolate+L-Glutamate<=>ADP+Orthophosphate+(6R)-10-Formyltetrahydropteroyldiglutamate) (007444)
   ATP + 10-Formyltetrahydrofolate + L-Glutamate <=> ADP + Orthophosphate + (6R)-10-Formyltetrahydropteroyldiglutamate  (C 00001)
   Genes: BP1412

103. R01698 (Dihydrolipoamide+NAD+<=>Lipoamide+NADH+H+) (007693)
   NAD+ + Dihydrolipoamide <=> H+ + NADH + Lipoamide  (C 00001)
   Genes: BP1729 or BP1126 or BP0618 or BP0995

104. R03914 (Proteindithiol+NADP+<=>Proteindisulfide+NADPH+H+) (004186)
   NADP+ + Protein dithiol <=> NADPH + H+ + Protein disulfide  (C 00001)
   Genes: BP3646

105. R03913 (Proteindithiol+NAD+<=>Proteindisulfide+NADH+H+) (004187)
   NAD+ + Protein dithiol <=> H+ + NADH + Protein disulfide  (C 00001)
   Genes: BP3646

106. R07353 (6-(2-Amino-2-carboxyethyl)-7,8-dioxo-1,2,3,4,7,8-hexahydroquinoline-2,4-dicarboxylate+3Oxygen<=>PQQ+2Hydrogenperoxide+2H2O) (005278)
   3 Oxygen + 6-(2-Amino-2-carboxyethyl)-7,8-dioxo-1,2,3,4,7,8-hexahydroquinoline-2,4-dicarboxylate <=> 2 Hydrogen peroxide + 2 H2O + PQQ  (C 00001)
   Genes: BP0359

107. R00275 (2O2.-+2H+<=>Hydrogenperoxide+Oxygen) (003097)
   2 O2.- + 2 H+ <=> Oxygen + Hydrogen peroxide  (C 00001)
   Genes: BP0193 or BP2761 or BP2067 or BP2381

108. R08057 (2GTP<=>3',5'-CyclicdiGMP+2Diphosphate) (008791)
   2 GTP <=> 3'',5''-Cyclic diGMP + 2 Diphosphate  (C 00001)
   Genes: BP2465 or BP3507

109. R08991 (3',5'-CyclicdiGMP+H2O<=>5'-Phosphoguanylyl(3'->5')guanosine) (003205)
   3'',5''-Cyclic diGMP + H2O <=> 5''-Phosphoguanylyl(3''->5'')guanosine  (C 00001)
   Genes: BP3508

110. R11784 (ATP+D-Threonate<=>ADP+4-Phospho-D-threonate) (008319)
   ATP + D-Threonate <=> ADP + 4-Phospho-D-threonate  (C 00001)
   Genes: BP1812

111. R04562 (ATP+Biotin+Apo-[acetyl-CoA:carbon-dioxideligase(ADP-forming)]<=>AMP+Diphosphate+[Acetyl-CoA:carbon-dioxideligase(ADP-forming)]) (008574)
   ATP + Biotin + Apo-[acetyl-CoA:carbon-dioxide ligase (ADP-forming)] <=> Diphosphate + AMP + [Acetyl-CoA:carbon-dioxide ligase (ADP-forming)]  (C 00001)
   Genes: BP0098

112. R03319 (alpha-D-Hexose1-phosphate<=>alpha-D-Hexose6-phosphate) (008347)
   alpha-D-Hexose 1-phosphate <=> alpha-D-Hexose 6-phosphate  (C 00001)
   Genes: BP1970 or BP3141

113. R03259 (3',5'-Cyclicnucleotide+H2O<=>Nucleoside5'-phosphate) (008589)
   H2O + 3'',5''-Cyclic nucleotide <=> Nucleoside 5''-phosphate  (C 00001)
   Genes: BP0834

114. R00624 (Secondaryalcohol+NAD+<=>Ketone+NADH+H+) (006170)
   NAD+ + Secondary alcohol <=> H+ + NADH + Ketone  (C 00001)
   Genes: BP2820 or BP2601

115. R04868 (IsopenicillinN+Phenylacetyl-CoA+H2O<=>PenicillinG+L-2-Aminoadipate+CoA) (001714)
   Phenylacetyl-CoA + H2O + Isopenicillin N <=> CoA + Penicillin G + L-2-Aminoadipate  (C 00001)
   Genes: BP1896

116. R04318 (Benzylpenicilloicacid<=>PenicillinG+H2O) (010095)
   Benzylpenicilloic acid <=> H2O + Penicillin G  (C 00001)
   Genes: BP3130 or BP0050

117. R08198 (2-Hydroxyglutarate+NAD+<=>2-Oxoglutarate+NADH+H+) (008145)
   NAD+ + 2-Hydroxyglutarate <=> H+ + NADH + 2-Oxoglutarate  (C 00001)
   Genes: BP3271

118. R05722 (Phytanoyl-CoA+2-Oxoglutarate+Oxygen<=>2-Hydroxyphytanoyl-CoA+Succinate+CO2) (009855)
   Phytanoyl-CoA + Oxygen + 2-Oxoglutarate <=> 2-Hydroxyphytanoyl-CoA + CO2 + Succinate  (C 00001)
   Genes: BP3605